Reactions with no subsystem in Acinetobacter baumannii (strain AB0057) (part 2 of 6)
Subsystem of Path2Models BMID000000141096, a genome-scale metabolic model of Acinetobacter baumannii (strain AB0057). It holds 770 reactions and 589 genes.

- H(+) + NADH(2-) + 3-dehydrocarnitine <=> (R)-carnitine + NAD(+) in the intracellular. MNXR20192_i (EC 1.1.1.108), encoded by MetaCyc_GHQY_784_MONOMER or MetaCyc_GHQY_1585_MONOMER.
- H(+) + NADH(2-) + a [lipoyl-carrier protein] N6-lipoyl-L-lysine <=> a [lipoyl-carrier protein] N6-dihydrolipoyl-L-lysine + NAD(+) in the intracellular. MNXR61473_i (EC 1.8.1.4), encoded by MetaCyc_GHQY_3418_MONOMER or MetaCyc_GHQY_1930_MONOMER or MetaCyc_GHQY_3108_MONOMER.
- H(+) + NADH(2-) + bicarbonate + propanoyl-CoA <=> CoA + H2O + NAD(+) + (S)-methylmalonate semialdehyde in the intracellular. MNXR62331_i (EC 1.2.1.27), no gene assigned.
- (R)-methylmalonate-semialdehyde <=> (S)-methylmalonate semialdehyde in the intracellular. RXN-14056, no gene assigned.
- H(+) + NADH(2-) + 3-oxo-fatty acyl-CoA(4-) <=> a (3S)-3-hydroxyacyl-CoA + NAD(+) in the intracellular. MNXR61444_i (EC 1.1.1.211, 1.1.1.35), encoded by MetaCyc_GHQY_1447_MONOMER or MetaCyc_GHQY_1535_MONOMER or MetaCyc_GHQY_3341_MONOMER or MetaCyc_GHQY_2471_MONOMER.
- H2O + a trans-2-enoyl-CoA <=> a (3S)-3-hydroxyacyl-CoA in the intracellular. MNXR20333_i (EC 4.2.1.17, 4.2.1.74), encoded by MetaCyc_GHQY_153_MONOMER or MetaCyc_GHQY_688_MONOMER or MetaCyc_GHQY_1035_MONOMER or MetaCyc_GHQY_1527_MONOMER or MetaCyc_GHQY_1815_MONOMER or MetaCyc_GHQY_2975_MONOMER or MetaCyc_GHQY_3443_MONOMER or MetaCyc_GHQY_152_MONOMER or MetaCyc_GHQY_399_MONOMER or MetaCyc_GHQY_1533_MONOMER or MetaCyc_GHQY_1534_MONOMER or MetaCyc_GHQY_1594_MONOMER.
- a (3R)-3-hydroxyacyl-CoA <=> a (3S)-3-hydroxyacyl-CoA in the intracellular. MNXR20609_i (EC 5.1.2.3), encoded by MetaCyc_GHQY_399_MONOMER.
- H(+) + NADH(2-) + a [glycine-cleavage complex H protein] N6-lipoyl-L-lysine <=> a [glycine-cleavage complex H protein] N6-dihydrolipoyl-L-lysine + NAD(+) in the intracellular. MNXR23378_i (EC 1.8.1.4), encoded by MetaCyc_GHQY_3418_MONOMER.
- a [glycine-cleavage complex H protein] N6-aminomethyldihydrolipoyl-L-lysine + (6S)-5,6,7,8-tetrahydrofolate <=> a [glycine-cleavage complex H protein] N6-dihydrolipoyl-L-lysine + NH4(+) + (6R)-5,10-methylenetetrahydrofolate in the intracellular. MNXR20390_i (EC 2.1.2.10), no gene assigned.
- (6R)-5,10-methylenetetrahydrofolate + H2O <=> formaldehyde + (6S)-5,6,7,8-tetrahydrofolate in the intracellular. R09093, no gene assigned.
- 2 H2O + formaldehyde <=> methanol + hydrogen peroxide in the intracellular. methanol:hydrogen-peroxide oxidoreductase (EC 1.11.1.21, 1.11.1.6, 1.11.1.7), encoded by AB57_1549 or AB57_1617 or AB57_0488.
- (6S)-5,6,7,8-tetrahydrofolate + N-formylmethionyl-tRNA(fMet) <=> 10-formyltetrahydrofolate(2-) + L-methionyl-tRNA(fMet) in the intracellular. MNXR62026_i (EC 2.1.2.9), encoded by MetaCyc_GHQY_3901_MONOMER.
- q-10-formyldihydrofolate: C20H19N7O7 + NADH(2-) + H(+) <=> 10-formyltetrahydrofolate(2-) + NAD(+) in the intracellular. RXN-13909, encoded by MetaCyc_GHQY_2433_MONOMER.
- H(+) + NADH(2-) + 3,24-dioxocholest-4-en-26-oyl-CoA <=> NAD(+) + 24-hydroxy-3-oxocholest-4-en-26-oyl-CoA in the intracellular. MNXR22320_i (EC 1.1.1.35), encoded by MetaCyc_GHQY_1447_MONOMER or MetaCyc_GHQY_1535_MONOMER or MetaCyc_GHQY_3341_MONOMER or MetaCyc_GHQY_2471_MONOMER.
- H2O + NAD(+) + precorrin-3B <=> H(+) + NADH(2-) + precorrin-3A(7-) + dioxygen in the intracellular. MNXR37261_i (EC 1.14.13.83), no gene assigned.
- NADH(2-) + H2O <=> (6S)-6beta-hydroxy-1,4,5,6-tetrahydronicotinamide adenine dinucleotide in the intracellular. MNXR22348_i, no gene assigned.
- NADH(2-) + H2O <=> (6R)-6beta-hydroxy-1,4,5,6-tetrahydronicotinamide adenine dinucleotide in the intracellular. MNXR22349_i, no gene assigned.
- H(+) + a reduced 2[4Fe-4s] ferredoxin + NAD(+) <=> NADH(2-) + an oxidized 2[4Fe-4s] ferredoxin in the intracellular. MNXR22092_i (EC 1.18.1.3), encoded by MetaCyc_GHQY_1973_MONOMER.
- H(+) + 2 a reduced [2Fe-2S] ferredoxin + NAD(+) <=> NADH(2-) + 2 an oxidized [2Fe-2S] ferredoxin in the intracellular. MNXR20352_i (EC 1.18.1.3), encoded by MetaCyc_GHQY_1973_MONOMER.
- H(+) + NADH(2-) + FMNH2 + dioxygen <=> 5,6-dimethylbenzimidazole + D-erythrose 4-phosphate(2-) + unknown + NAD(+) in the intracellular. MNXR23444_i (EC 1.14.99.40), no gene assigned.
- 2 H(+) + NADH(2-) + urate <=> 9H-xanthine + H2O + NAD(+) in the intracellular. MNXR26379_i (EC 1.17.1.4), encoded by MetaCyc_GHQY_2784_MONOMER or MetaCyc_GHQY_2785_MONOMER.
- NADH(2-) + 3-ammonio-2-oxopropyl phosphate(1-) + CO(2) <=> 4-(phosphonooxy)-L-threonine + NAD(+) in the intracellular. 4-(phosphonooxy)threonine:NAD oxidoreductase (EC 1.1.1.262), encoded by MetaCyc_GHQY_3436_MONOMER.
- H(+) + NADH(2-) + acetyl-CoA(4-) + acetaldehyde <=> CoA + acetoin + NAD(+) in the intracellular. acetyl-CoA:acetoin O-acetyltransferase (EC 2.3.1.190), encoded by MetaCyc_GHQY_1931_MONOMER.
- H2O + NAD(+) + a primary alcohol <=> H(+) + NADH(2-) + alkyl hydroperoxide in the intracellular. MNXR62107_i (EC 1.8.1.-), encoded by MetaCyc_GHQY_1346_MONOMER.
- [protein]-disulfide + H2O + a primary alcohol <=> alkyl hydroperoxide + 2 peptidyl-cysteine in the intracellular. MNXR61450_i (EC 1.11.1.15), encoded by MetaCyc_GHQY_202_MONOMER or MetaCyc_GHQY_1350_MONOMER or MetaCyc_GHQY_1705_MONOMER or MetaCyc_GHQY_3350_MONOMER.
- thioredoxin + alkyl hydroperoxide <=> thioredoxin disulfide + H2O + a primary alcohol in the intracellular. MNXR63926_i (EC 1.11.1.15), encoded by MetaCyc_GHQY_202_MONOMER or MetaCyc_GHQY_1350_MONOMER or MetaCyc_GHQY_1705_MONOMER or MetaCyc_GHQY_3350_MONOMER.
- a primary alcohol + 2 an oxidized cytochrome c550 <=> aldehyde + 2 a reduced cytochrome c550 in the intracellular. MNXR37387_i (EC 1.1.2.8), encoded by MetaCyc_GHQY_530_MONOMER or MetaCyc_GHQY_3124_MONOMER or MetaCyc_GHQY_3732_MONOMER.
- a primary alcohol + an oxidized azurin <=> aldehyde + a reduced azurin in the intracellular. alcohol:azurin oxidoreductase (EC 1.1.9.1), encoded by MetaCyc_GHQY_530_MONOMER or MetaCyc_GHQY_3124_MONOMER or MetaCyc_GHQY_3732_MONOMER.
- 2 an oxidized cytochrome cL + a primary alcohol <=> 2 a reduced cytochrome cL + aldehyde in the intracellular. MNXR37386_i (EC 1.1.2.7), encoded by MetaCyc_GHQY_530_MONOMER or MetaCyc_GHQY_3124_MONOMER or MetaCyc_GHQY_3732_MONOMER.
- H(+) + aldehyde + NADPH <=> NADP(+) + a primary alcohol in the intracellular. primary_alcohol:NADP+ oxidoreductase (EC 1.1.1.2, 1.1.1.71), encoded by MetaCyc_GHQY_530_MONOMER or MetaCyc_GHQY_1932_MONOMER or MetaCyc_GHQY_3124_MONOMER or MetaCyc_GHQY_3732_MONOMER.
- a primary alcohol + phosphate <=> phosphate monoester (0) + H2O in the intracellular. phosphate-monoester phosphohydrolase (EC 3.1.3.1, 3.1.3.2), encoded by MetaCyc_GHQY_2099_MONOMER or MetaCyc_GHQY_579_MONOMER or MetaCyc_GHQY_3075_MONOMER.
- A + alkyl hydroperoxide <=> 2 a primary alcohol in the intracellular. MNXR57437_i (EC 1.11.2.3), encoded by MetaCyc_GHQY_2237_MONOMER.
- H2O + glycerol 1-phosphodiester <=> H(+) + sn-glycerol 3-phosphate(2-) + a primary alcohol in the intracellular. Glycerophosphodiester glycerophosphohydrolase (EC 3.1.4.46), encoded by MetaCyc_GHQY_227_MONOMER or MetaCyc_GHQY_3057_MONOMER or MetaCyc_GHQY_3365_MONOMER.
- sn-glycerol 1-phosphate(2-) + a diacylglycerol prolipoprotein <=> a prolipoprotein + sn-glycerol 3-phosphate(2-) in the intracellular. MNXR63856_i, encoded by MetaCyc_GHQY_556_MONOMER.
- a prolipoprotein + H2O <=> a cleaved lipoprotein signal peptide + lipoprotein in the intracellular. MNXR61799_i (EC 3.4.23.36), encoded by MetaCyc_GHQY_64_MONOMER or MetaCyc_GHQY_266_MONOMER or MetaCyc_GHQY_309_MONOMER.
- Ubiquinone-8 + sn-glycerol 3-phosphate(2-) <=> ubiquinol-8 + glycerone phosphate in the intracellular. MNXR55516_i (EC 1.1.5.3, 1.1.99.5), encoded by MetaCyc_GHQY_3067_MONOMER.
- glycerone phosphate + an electron-transfer-related quinol <=> an electron-transfer-related quinone + sn-glycerol 3-phosphate(2-) in the intracellular. MNXR49865_i (EC 1.1.5.3), encoded by MetaCyc_GHQY_3067_MONOMER.
- pyruvate + an electron-transfer-related quinol <=> an electron-transfer-related quinone + (R)-lactate in the intracellular. MNXR49244_i (EC 1.1.5.-), encoded by MetaCyc_GHQY_123_MONOMER.
- L-glutamine residue + sn-glycerol 3-phosphate(2-) <=> an ubiquinol + glycerone phosphate in the intracellular. MNXR63900_i (EC 1.1.5.3), no gene assigned.
- ethanol + L-glutamine residue <=> an ubiquinol + acetaldehyde in the intracellular. MNXR62271_i (EC 1.1.5.5), encoded by MetaCyc_GHQY_530_MONOMER or MetaCyc_GHQY_3124_MONOMER or MetaCyc_GHQY_3732_MONOMER.
- nitrite + H2O + L-glutamine residue <=> an ubiquinol + nitrate in the intracellular. MNXR63940_i (EC 1.7.99.4), encoded by MetaCyc_GHQY_2343_MONOMER.
- (S)-dihydroorotate + L-glutamine residue <=> an ubiquinol + orotate in the intracellular. MNXR63948_i (EC 1.3.5.2, 1.3.99.11), encoded by MetaCyc_GHQY_2599_MONOMER.
- 4 H(+) + 2 H2O + 2 L-glutamine residue <=> 4 H(+) + 2 an ubiquinol + dioxygen in the intracellular. MNXR63906_i (EC 1.10.3.-), encoded by MetaCyc_GHQY_1671_MONOMER or MetaCyc_GHQY_1672_MONOMER or MetaCyc_GHQY_2257_MONOMER or MetaCyc_GHQY_2258_MONOMER.
- beta-D-glucose + L-glutamine residue <=> an ubiquinol + D-glucono-1,5-lactone in the intracellular. MNXR61961_i (EC 1.1.5.2), encoded by MetaCyc_GHQY_2147_MONOMER or MetaCyc_GHQY_2287_MONOMER or MetaCyc_GHQY_3336_MONOMER.
- 5 H(+) + 2 H2O + 2 L-glutamine residue <=> 5 H(+) + 2 an ubiquinol + dioxygen in the intracellular. MNXR62587_i (EC 1.10.3.10, 1.10.3.11), encoded by MetaCyc_GHQY_1671_MONOMER or MetaCyc_GHQY_1672_MONOMER or MetaCyc_GHQY_2257_MONOMER or MetaCyc_GHQY_2258_MONOMER.
- succinate(2-) + L-glutamine residue <=> an ubiquinol + fumarate(2-) in the intracellular. MNXR64189_i (EC 1.3.5.1), encoded by MetaCyc_GHQY_3112_MONOMER or MetaCyc_GHQY_3114_MONOMER.
- H(+) + NADH(2-) + L-glutamine residue <=> an ubiquinol + NAD(+) in the intracellular. MNXR63912_i (EC 1.6.5.3, 1.6.5.9), encoded by MetaCyc_GHQY_815_MONOMER.
- 5 H(+) + NADH(2-) + L-glutamine residue <=> 4 H(+) + an ubiquinol + NAD(+) in the intracellular. MNXR62045_i (EC 1.6.5.3), encoded by MetaCyc_GHQY_815_MONOMER.
- H(+) + NADH(2-) + 3-methylthiopropanal <=> 3-methylthiopropanol + NAD(+) in the intracellular. MNXR22914_i (EC 1.1.1.1), encoded by MetaCyc_GHQY_530_MONOMER or MetaCyc_GHQY_3124_MONOMER or MetaCyc_GHQY_3732_MONOMER.
- NAD(+) <=> cyclic ADP-ribose: C15H20N5O13P2 + nicotinamide in the intracellular. RXN-13872, no gene assigned.
- cyclic ADP-ribose: C15H20N5O13P2 + H2O <=> ADP-D-ribose + H(+) in the intracellular. RXN-13873, no gene assigned.
- H(+) + NADH(2-) + ketone <=> a secondary alcohol + NAD(+) in the intracellular. Secondary_alcohol:NAD+ oxidoreductase (EC 1.1.1.1, 1.1.1.-), encoded by MetaCyc_GHQY_530_MONOMER or MetaCyc_GHQY_1932_MONOMER or MetaCyc_GHQY_3124_MONOMER or MetaCyc_GHQY_3732_MONOMER.
- H2O + fatty aldehyde + NAD(+) <=> 2 H(+) + NADH(2-) + a straight chain 2,3,4-saturated fatty acid in the intracellular. MNXR64148_i (EC 1.2.1.-), encoded by MetaCyc_GHQY_1566_MONOMER or MetaCyc_GHQY_2831_MONOMER.
- diphosphate(3-) + AMP + a straight chain 2,3,4-saturated fatty acyl CoA <=> CoA + ATP + a straight chain 2,3,4-saturated fatty acid in the intracellular. MNXR64149_i (EC 6.2.1.-), encoded by MetaCyc_GHQY_158_MONOMER or MetaCyc_GHQY_491_MONOMER or MetaCyc_GHQY_705_MONOMER or MetaCyc_GHQY_1612_MONOMER or MetaCyc_GHQY_2469_MONOMER.
- H(+) + NADH(2-) + 3-methoxy-4-hydroxyphenylglycolaldehyde <=> 3-methoxy-4-hydroxyphenylglycol + NAD(+) in the intracellular. MNXR21100_i (EC 1.1.1.1), encoded by MetaCyc_GHQY_530_MONOMER or MetaCyc_GHQY_3124_MONOMER or MetaCyc_GHQY_3732_MONOMER.
- H2O + octanal + NAD(+) <=> 2 H(+) + NADH(2-) + octanoate in the intracellular. MNXR20704_i (EC 1.2.1.3), encoded by MetaCyc_GHQY_603_MONOMER or MetaCyc_GHQY_1205_MONOMER or MetaCyc_GHQY_1527_MONOMER or MetaCyc_GHQY_2424_MONOMER or MetaCyc_GHQY_1566_MONOMER or MetaCyc_GHQY_2831_MONOMER.
- phytol + NAD(+) <=> phytenal: C20H38O + NADH(2-) + H(+) in the intracellular. RXN66-478, encoded by MetaCyc_GHQY_530_MONOMER or MetaCyc_GHQY_3124_MONOMER or MetaCyc_GHQY_3732_MONOMER.
- H(+) + NADH(2-) + 3-methylbutanal <=> isoamylol + NAD(+) in the intracellular. 3-Methylbutanol:NAD(P) oxidoreductase (EC 1.1.1.1, 1.1.1.265), encoded by MetaCyc_GHQY_530_MONOMER or MetaCyc_GHQY_3124_MONOMER or MetaCyc_GHQY_3732_MONOMER.
- H(+) + NADH(2-) + a crotonyl-[acp] <=> a butyryl-[acp] + NAD(+) in the intracellular. MNXR23948_i (EC 1.3.1.9), encoded by MetaCyc_GHQY_628_MONOMER.
- H(+) + a butyryl-[acp] + malonyl-CoA <=> CoA + CO(2) + a 3-oxo-hexanoyl-[acp] in the intracellular. MNXR63792_i (EC 2.3.1.41), encoded by MetaCyc_GHQY_927_MONOMER.
- CO(2) + a 3-oxo-hexanoyl-[acp] + holo-[acyl-carrier protein] <=> a butyryl-[acp] + a malonyl-[acp] in the intracellular. MNXR37880_i (EC 2.3.1.41), encoded by MetaCyc_GHQY_927_MONOMER.
- a 3-oxo-glutaryl-[acp] methyl ester + CoA + CO(2) <=> a malonyl-[acp] + malonyl-CoA methyl ester in the intracellular. MNXR62388_i (EC 2.3.1.180), no gene assigned.
- a 3-oxo-petroslinoyl-[acp] + CO(2) + holo-[acyl-carrier protein] <=> a Δ4-hexadecenoyl-[acp] + a malonyl-[acp] in the intracellular. MNXR37790_i, no gene assigned.
- a 3-oxo-cis-vaccenoyl-[acp] + CO(2) + holo-[acyl-carrier protein] <=> a palmitoleoyl-[acp] + a malonyl-[acp] in the intracellular. MNXR36778_i (EC 2.3.1.179), no gene assigned.
- H2O + a palmitoleoyl-[acp] <=> H(+) + holo-[acyl-carrier protein] + palmitoleate in the intracellular. MNXR37888_i (EC 3.1.2.14), no gene assigned.
- an octanoyl-[acp] + lipoylprotein <=> a [lipoyl-carrier protein] N6-octanoyl-L-lysine + holo-[acyl-carrier protein] in the intracellular. MNXR63989_i (EC 2.3.1.181), encoded by MetaCyc_GHQY_3122_MONOMER.
- a [glycine-cleavage complex H protein] N6-octanoyl-L-lysine + lipoylprotein <=> a [lipoyl-carrier protein] N6-octanoyl-L-lysine + glycine cleavage system lipoyl carrier in the intracellular. MNXR62756_i (EC 2.3.1.-), no gene assigned.
- ATP + octanoate + lipoylprotein <=> diphosphate(3-) + AMP + a [lipoyl-carrier protein] N6-octanoyl-L-lysine in the intracellular. MNXR63877_i, no gene assigned.
- 2 5'-deoxyadenosine + 2 L-methionine zwitterion + a [lipoyl-carrier protein] N6-lipoyl-L-lysine <=> 2 S-adenosyl-L-methionine + a [lipoyl-carrier protein] N6-octanoyl-L-lysine + 2 hydrogen sulfide in the intracellular. MNXR63990_i (EC 2.8.1.8), encoded by MetaCyc_GHQY_1926_MONOMER or MetaCyc_GHQY_2751_MONOMER.
- H(+) + S-adenosyl-L-homocysteine + N1-methylguanine9 in tRNA <=> guanine9 in tRNA + S-adenosyl-L-methionine in the intracellular. MNXR57541_i (EC 2.1.1.221), encoded by MetaCyc_GHQY_3605_MONOMER.
- H(+) + S-adenosyl-L-homocysteine + menaquinol-6 <=> S-adenosyl-L-methionine + demethylmenaquinol-6 in the intracellular. MNXR23710_i (EC 2.1.1.163), encoded by MetaCyc_GHQY_444_MONOMER.
- H(+) + S-adenosyl-L-homocysteine + N1-methylguanine37 in tRNA <=> guanine37 in tRNA + S-adenosyl-L-methionine in the intracellular. MNXR57540_i (EC 2.1.1.228), encoded by MetaCyc_GHQY_3605_MONOMER.
- S-adenosyl-L-homocysteine + a protein containing methylthiolated aspartate <=> S-adenosyl-L-methionine + protein polypeptide chain in the intracellular. MNXR63937_i, encoded by MetaCyc_GHQY_2315_MONOMER.
- protein polypeptide chain <=> a peptide in the intracellular. MNXR61742_i (EC 3.4.11.15, 3.4.11.20, 3.4.11.21, 3.4.11.3, 3.4.11.6, 3.4.18.1, 3.4.21.-, 3.4.21.1, 3.4.21.10, 3.4.21.100, 3.4.21.102, 3.4.21.103, 3.4.21.106, 3.4.21.107, 3.4.21.108, 3.4.21.109, 3.4.21.112, 3.4.21.117, 3.4.21.118, 3.4.21.12, 3.4.21.19, 3.4.21.2, 3.4.21.20, 3.4.21.25, 3.4.21.26, 3.4.21.3, 3.4.21.34, 3.4.21.35, 3.4.21.36, 3.4.21.37, 3.4.21.39, 3.4.21.4, 3.4.21.48, 3.4.21.49, 3.4.21.50, 3.4.21.53, 3.4.21.57, 3.4.21.59, 3.4.21.61, 3.4.21.62, 3.4.21.63, 3.4.21.64, 3.4.21.65, 3.4.21.66, 3.4.21.67, 3.4.21.70, 3.4.21.71, 3.4.21.76, 3.4.21.78, 3.4.21.79, 3.4.21.80, 3.4.21.81, 3.4.21.82, 3.4.21.90, 3.4.21.91, 3.4.21.92, 3.4.21.93, 3.4.21.94, 3.4.21.96, 3.4.21.97, 3.4.21.99, 3.4.22.1, 3.4.22.10, 3.4.22.15, 3.4.22.16, 3.4.22.2, 3.4.22.25, 3.4.22.27, 3.4.22.3, 3.4.22.30, 3.4.22.31, 3.4.22.32, 3.4.22.33, 3.4.22.34, 3.4.22.35, 3.4.22.37, 3.4.22.38, 3.4.22.39, 3.4.22.41, 3.4.22.42, 3.4.22.43, 3.4.22.44, 3.4.22.46, 3.4.22.47, 3.4.22.48, 3.4.22.50, 3.4.22.51, 3.4.22.52, 3.4.22.6, 3.4.22.67, 3.4.22.7, 3.4.22.8, 3.4.23.1, 3.4.23.12, 3.4.23.16, 3.4.23.18, 3.4.23.19, 3.4.23.2, 3.4.23.20, 3.4.23.21, 3.4.23.22, 3.4.23.23, 3.4.23.24, 3.4.23.25, 3.4.23.26, 3.4.23.28, 3.4.23.29, 3.4.23.3, 3.4.23.30, 3.4.23.31, 3.4.23.32, 3.4.23.34, 3.4.23.40, 3.4.23.41, 3.4.23.42, 3.4.23.44, 3.4.23.47, 3.4.23.49, 3.4.23.5, 3.4.24.1, 3.4.24.11, 3.4.24.12, 3.4.24.15, 3.4.24.17, 3.4.24.18, 3.4.24.20, 3.4.24.21, 3.4.24.22, 3.4.24.23, 3.4.24.24, 3.4.24.25, 3.4.24.26, 3.4.24.27, 3.4.24.28, 3.4.24.29, 3.4.24.30, 3.4.24.31, 3.4.24.33, 3.4.24.34, 3.4.24.35, 3.4.24.36, 3.4.24.37, 3.4.24.38, 3.4.24.39, 3.4.24.40, 3.4.24.41, 3.4.24.42, 3.4.24.43, 3.4.24.44, 3.4.24.45, 3.4.24.46, 3.4.24.47, 3.4.24.48, 3.4.24.49, 3.4.24.50, 3.4.24.51, 3.4.24.52, 3.4.24.53, 3.4.24.54, 3.4.24.6, 3.4.24.60, 3.4.24.61, 3.4.24.62, 3.4.24.63, 3.4.24.65, 3.4.24.66, 3.4.24.67, 3.4.24.69, 3.4.24.72, 3.4.24.73, 3.4.24.74, 3.4.24.78, 3.4.24.81, 3.4.24.83, 3.4.24.85, 3.4.25.1, 5.3.4.1), encoded by MetaCyc_GHQY_2862_MONOMER or MetaCyc_GHQY_2900_MONOMER or MetaCyc_GHQY_3329_MONOMER or MetaCyc_GHQY_592_MONOMER or MetaCyc_GHQY_1123_MONOMER.
- H2O + a O-sialoglycoprotein <=> a peptide in the intracellular. MNXR61809_i (EC 3.4.24.57), encoded by MetaCyc_GHQY_760_MONOMER or MetaCyc_GHQY_2590_MONOMER.
- H2O + protein polypeptide chain <=> a peptide in the intracellular. MNXR61807_i (EC 3.4.24.-, 3.4.24.55, 3.4.24.76, 3.4.24.77), encoded by MetaCyc_GHQY_2862_MONOMER or MetaCyc_GHQY_2900_MONOMER.
- oligopeptide <=> a peptide in the intracellular. MNXR61783_i (EC 3.4.21.83, 3.4.24.16, 3.4.24.70), encoded by MetaCyc_GHQY_3488_MONOMER or MetaCyc_GHQY_2862_MONOMER or MetaCyc_GHQY_2900_MONOMER.
- 5-L-glutamyl amino acid + a peptide <=> a (5-L-glutamyl)-L-peptide + an L-amino acid in the intracellular. MNXR61958_i (EC 2.3.2.2), encoded by MetaCyc_GHQY_976_MONOMER.
- an L-amino acid + L-aspartate(1-) <=> a dipetide with aspartate at N-terminal + H2O in the intracellular. MNXR36924_i (EC 3.4.13.21), encoded by MetaCyc_GHQY_1990_MONOMER.
- L-proline + an L-amino acid <=> a dipeptide with proline at carboxy terminal + H2O in the intracellular. MNXR36926_i (EC 3.4.13.9), encoded by MetaCyc_GHQY_2835_MONOMER.
- H2O + a peptide <=> an L-amino acid + a peptide in the intracellular. MNXR61739_i (EC 3.4.11.1, 3.4.11.14, 3.4.11.16, 3.4.11.9, 3.4.16.5, 3.4.17.1, 3.4.17.18, 3.4.17.19), encoded by MetaCyc_GHQY_1130_MONOMER or MetaCyc_GHQY_2776_MONOMER or MetaCyc_GHQY_325_MONOMER.
- H2O + a peptide with a leader sequence <=> a leader sequence + a peptide in the intracellular. MNXR61786_i (EC 3.4.21.89), encoded by MetaCyc_GHQY_2951_MONOMER.
- H2O + a protein with N-terminal methionine <=> L-methionine zwitterion + a peptide in the intracellular. MNXR61744_i (EC 3.4.11.18), encoded by MetaCyc_GHQY_2272_MONOMER or MetaCyc_GHQY_2746_MONOMER.
- thioredoxin + a protein-L-methionine-(S)-S-oxide <=> thioredoxin disulfide + H2O + L-methionine zwitterion in the intracellular. MNXR63596_i (EC 1.8.4.11), encoded by MetaCyc_GHQY_550_MONOMER.
- thioredoxin + a protein-L-methionine-(R)-S-oxide <=> thioredoxin disulfide + H2O + L-methionine zwitterion in the intracellular. MNXR61474_i (EC 1.8.4.12), encoded by MetaCyc_GHQY_1704_MONOMER.
- thioredoxin + L-methionine (R)-S-oxide zwitterion <=> thioredoxin disulfide + H2O + L-methionine zwitterion in the intracellular. L-methionine:thioredoxin-disulfide S-oxidoreductase [L-methionine (R)-S-oxide-forming] (EC 1.8.4.14), encoded by MetaCyc_GHQY_1704_MONOMER.
- 2 H(+) + an epoxyqueuosine34 in tRNA + adenine + L-methionine zwitterion <=> a 7-aminomethyl-7-deazaguanosine34 in tRNA + S-adenosyl-L-methionine in the intracellular. MNXR24120_i (EC 2.4.99.17), encoded by MetaCyc_GHQY_3395_MONOMER.
- 7-ammoniomethyl-7-deazaguanine + a guanine34 in tRNA <=> a 7-aminomethyl-7-deazaguanosine34 in tRNA + guanine in the intracellular. MNXR63854_i (EC 2.4.2.29), encoded by MetaCyc_GHQY_3398_MONOMER.
- H2O + guanosine <=> aldehydo-D-ribose + guanine in the intracellular. MNXR24172_i (EC 3.2.2.1), no gene assigned.
- H2O + uridine <=> uracil + aldehydo-D-ribose in the intracellular. MNXR6175_i (EC 3.2.2.3), no gene assigned.
- H(+) + ribose-1-arsenate + dihydrolipoate <=> lipoate + aldehydo-D-ribose + arsenite(1-) in the intracellular. MNXR22786_i, encoded by MetaCyc_GHQY_260_MONOMER or MetaCyc_GHQY_3783_MONOMER.
- beta-D-ribose <=> aldehydo-D-ribose in the intracellular. MNXR24255_i, no gene assigned.
- H2O + cytidine <=> aldehydo-D-ribose + cytosine in the intracellular. MNXR5507_i (EC 3.2.2.-), no gene assigned.
- H2O + arsenite(1-) + an oxidized glutaredoxin <=> a reduced glutaredoxin + arsenate(2-) in the intracellular. MNXR24028_i (EC 1.20.4.1), encoded by MetaCyc_GHQY_260_MONOMER or MetaCyc_GHQY_3783_MONOMER or MetaCyc_GHQY_262_MONOMER or MetaCyc_GHQY_1689_MONOMER.
- uracil + an AP(apurinic or apyrimidinic) site created by glycosylic bond cleavage <=> a DNA with uracil in the intracellular. MNXR24137_i (EC 3.2.2.27), encoded by MetaCyc_GHQY_1814_MONOMER.
- H(+) + queuine + a guanine34 in tRNA <=> guanine + queuosine at position 34 of a tRNA in the intracellular. MNXR62085_i (EC 2.4.2.29), encoded by MetaCyc_GHQY_3398_MONOMER.
- an epoxyqueuosine34 in tRNA <=> queuosine at position 34 of a tRNA in the intracellular. MNXR49556_i, encoded by MetaCyc_GHQY_1755_MONOMER.
- precorrin-7: C44H52N4O14 + S-adenosyl-L-methionine <=> precorrin-8X(7-) + S-adenosyl-L-homocysteine + 2 H(+) in the intracellular. RXN-13826, no gene assigned.
- precorrin-6B + S-adenosyl-L-methionine <=> precorrin-7: C44H52N4O14 + S-adenosyl-L-homocysteine + CO(2) + 3 H(+) in the intracellular. RXN-13824, no gene assigned.
- S-adenosyl-L-homocysteine + a methylated methyl acceptor <=> S-adenosyl-L-methionine + a demethylated methyl acceptor in the intracellular. MNXR49698_i (EC 2.1.1.-), no gene assigned.
- H(+) + S-adenosyl-L-homocysteine + acetate + precorrin-6A <=> precorrin-5(8-) + S-adenosyl-L-methionine + H2O in the intracellular. MNXR32316_i (EC 2.1.1.152), encoded by MetaCyc_GHQY_3129_MONOMER.
- 2 H(+) + precorrin-4(8-) + S-adenosyl-L-homocysteine <=> S-adenosyl-L-methionine + precorrin-3B in the intracellular. MNXR36765_i (EC 2.1.1.131), encoded by MetaCyc_GHQY_3129_MONOMER.
- H(+) + 5-methyluracil747 in 23S rRNA + S-adenosyl-L-homocysteine <=> uracil747 in 23S rRNA + S-adenosyl-L-methionine in the intracellular. MNXR57399_i (EC 2.1.1.189), encoded by MetaCyc_GHQY_693_MONOMER.
- H(+) + precorrin-3A(7-) + S-adenosyl-L-homocysteine <=> S-adenosyl-L-methionine + precorrin-2(7-) in the intracellular. MNXR4115_i (EC 2.1.1.130), encoded by MetaCyc_GHQY_3129_MONOMER.
- 4 H(+) + cobalt-precorrin-2 <=> precorrin-2(7-) + Co(2+) in the intracellular. MNXR63613_i (EC 4.99.1.3), no gene assigned.
- S-adenosyl-L-homocysteine + precorrin-2(7-) <=> S-adenosyl-L-methionine + precorrin-1(8-) in the intracellular. MNXR6043_i (EC 2.1.1.107), encoded by MetaCyc_GHQY_3129_MONOMER.
- H(+) + S-adenosyl-L-homocysteine + tRNA containing 5-methylaminomethyl-2-thiouridylate <=> S-adenosyl-L-methionine + a tRNA containing 5-aminomethyl-2-thiouridine in the intracellular. S-adenosyl-L-methionine:tRNA 5-methylaminomethyl-2-thiouridine methyltransferase (EC 2.1.1.61), encoded by MetaCyc_GHQY_2857_MONOMER.
- 2 H(+) + S-adenosyl-L-methionine + cobalt-precorrin-7 <=> CO(2) + S-adenosyl-L-homocysteine + cobalt-precorrin-8x in the intracellular. MNXR9219_i (EC 2.1.1.196), no gene assigned.
- cobalt-precorrin-8x <=> cobyrinate in the intracellular. MNXR37818_i, no gene assigned.
- 2 H2O + 2 ATP + 2 L-glutamine zwitterion + cobyrinate <=> 3 H(+) + 2 ADP + 2 L-glutamate + 2 phosphate + cob(II)yrinic acid a,c diamide(4-) in the intracellular. MNXR63614_i (EC 6.3.5.11), encoded by MetaCyc_GHQY_3586_MONOMER.
- 3 H(+) + flavin mononucleotide + 2 cob(I)yrinate a,c-diamide <=> FMNH2 + 2 cob(II)yrinic acid a,c diamide(4-) in the intracellular. MNXR62101_i (EC 1.16.8.1), no gene assigned.
- H(+) + H2O + glycolaldehyde + flavin mononucleotide + HSO(3)(-) <=> 2-hydroxyethane-1-sulfonate + FMNH2 + dioxygen in the intracellular. MNXR55404_i (EC 1.14.14.5), encoded by MetaCyc_GHQY_3745_MONOMER or MetaCyc_GHQY_72_MONOMER.
- H(+) + butanal + H2O + flavin mononucleotide + HSO(3)(-) <=> FMNH2 + dioxygen + butane-1-sulfonate in the intracellular. MNXR55407_i (EC 1.14.14.5), encoded by MetaCyc_GHQY_3745_MONOMER.
- nitroethane + dioxygen <=> nitrite + acetaldehyde + MNXM9214_i in the intracellular. MNXR19333_i (EC 1.13.12.16), encoded by MetaCyc_GHQY_1588_MONOMER or MetaCyc_GHQY_2923_MONOMER.
- 2 H2O + acetaldehyde <=> hydrogen peroxide + ethanol in the intracellular. MNXR1047_i (EC 1.11.1.6), encoded by MetaCyc_GHQY_501_MONOMER or MetaCyc_GHQY_1558_MONOMER or MetaCyc_GHQY_1626_MONOMER.
- ethanol + phosphate <=> ethyl phosphate(2-) + H2O in the intracellular. MNXR23435_i (EC 3.1.3.1), encoded by MetaCyc_GHQY_579_MONOMER or MetaCyc_GHQY_3075_MONOMER.
- H2O + cobalt-precorrin-5A <=> H(+) + cobalt-precorrin-5B + acetaldehyde in the intracellular. MNXR9226_i (EC 3.7.1.12), no gene assigned.
- 2 H(+) + S-adenosyl-L-homocysteine + cobalt-precorrin-6A <=> S-adenosyl-L-methionine + cobalt-precorrin-5B in the intracellular. MNXR9218_i (EC 2.1.1.195), no gene assigned.
- H(+) + S-adenosyl-L-homocysteine + cobalt-precorrin-7 <=> S-adenosyl-L-methionine + cobalt-precorrin-6B in the intracellular. MNXR17541_i (EC 2.1.1.-), no gene assigned.
- H(+) + cobalt-precorrin-6A + NADPH <=> cobalt-precorrin-6B + NADP(+) in the intracellular. MNXR1262_i, no gene assigned.
- H(+) + a cis,cis-delta7,25-3-oxo-C44:2-[acp] + NADPH <=> a cis,cis-delta7,25-3-hydroxyC44:2-[acp] + NADP(+) in the intracellular. MNXR64056_i (EC 1.1.1.100), encoded by MetaCyc_GHQY_884_MONOMER or MetaCyc_GHQY_1061_MONOMER or MetaCyc_GHQY_1593_MONOMER or MetaCyc_GHQY_1649_MONOMER.
- H(+) + 6,7-dihydropteridine + NADPH <=> 5,6,7,8-tetrahydropteridine + NADP(+) in the intracellular. 5,6,7,8-tetrahydropteridine:NADP+ oxidoreductase (EC 1.5.1.34), encoded by MetaCyc_GHQY_2433_MONOMER.
- 2-dehydro-L-idonate + NADPH + H(+) <=> L-idonate + NADP(+) in the intracellular. RXN0-7021, encoded by MetaCyc_GHQY_2594_MONOMER.
- 2,5-didehydro-D-gluconate + NADPH + H(+) <=> 2-dehydro-L-idonate + NADP(+) in the intracellular. RXN0-7020, encoded by MetaCyc_GHQY_3885_MONOMER.
- H(+) + 2-dehydro-L-idonate + AH2 <=> L-sorbosone 2,6-lactone + H2O + an oxidized electron acceptor in the intracellular. MNXR63686_i (EC 1.1.1.-), encoded by MetaCyc_GHQY_2152_MONOMER or MetaCyc_GHQY_2522_MONOMER.
- L-xylo-hexos-2-ulose <=> L-sorbosone 2,6-lactone in the intracellular. MNXR63616_i, no gene assigned.
- AH2 + L-xylo-hexos-2-ulose <=> L-sorbopyranose + an oxidized electron acceptor in the intracellular. L-sorbose:acceptor 1-oxidoreductase (EC 1.1.99.32), encoded by MetaCyc_GHQY_1020_MONOMER.